Glutathione metabolism in an organism or community that the file does not name
Subsystem of Lactobacillus_SEED_model (zimmmermann-kogadeeva-group/GEMsembler), a genome-scale metabolic model of an organism or community that the file does not name. It holds 5 reactions and 6 genes.
The model file names no subsystems; reactions are grouped by the subsystem or pathway that their identifiers have in BiGG, VMH, KEGG or MetaCyc, so a group may be only a fragment of its pathway.

reaction | equation | compartment | EC | gene rule | PMID
L cysteinylglycine dipeptidase | H2O + Cys-Gly ⇌ Glycine + L-Cysteine | cytosol_0 | 3.4.11.1, 3.4.11.2, 3.4.11.23 | WP_003641837.1 or WP_011101469.1 | -
gamma-L-Glutamyl-L-cysteine:glycine ligase (ADP-forming) | ATP + Glycine + gamma-Glutamylcysteine → ADP + Phosphate + GSH + H+ | cytosol_0 | 6.3.2.3 | WP_011101713.1 or WP_011101718.1 | -
Glutathione:hydrogen-peroxide oxidoreductase | H2O2 + 2 GSH → 2 H2O + Oxidized glutathione | cytosol_0 | 1.11.1.9 | WP_003646371.1 or WP_003646371.1 | -
Thiosulfate:thiol sulfurtransferase | 2 GSH + H2S2O3 ⇌ H+ + Sulfite + Oxidized glutathione + H2S | cytosol_0 | 2.8.1.3 | WP_011101678.1 | -
L-Glutamate:L-cysteine gamma-ligase (ADP-forming) | ATP + L-Glutamate + L-Cysteine → ADP + Phosphate + H+ + gamma-Glutamylcysteine | cytosol_0 | 6.3.2.2 | WP_011101713.1 or WP_011101718.1 | -